Path2Models BMID000000141694: Reactions with no subsystem (part 2 of 2)
Organism: Methanoplanus petrolearius (strain DSM 11571 / OCM 486 / SEBR 4847)
298 reactions and 284 genes.

reaction | equation | compartment | EC | gene rule | PMID
MNXR7457_i: 2'-Deoxyribonucleoside diphosphate:oxidized-thioredoxin 2'-oxidoreductase | thioredoxin + ribonucleoside diphosphate ⇌ thioredoxin disulfide + H2O + 2'-deoxyribonucleoside diphosphate | intracellular | 1.17.4.1 | MetaCyc_GHOF_108_MONOMER or MetaCyc_GHOF_1122_MONOMER | -
MNXR61742_i | protein polypeptide chain ⇌ a peptide | intracellular | 3.4.11.15, 3.4.11.20, 3.4.11.21, 3.4.11.3, 3.4.11.6, 3.4.18.1, 3.4.21.-, 3.4.21.1, 3.4.21.10, 3.4.21.100, 3.4.21.102, 3.4.21.103, 3.4.21.106, 3.4.21.107, 3.4.21.108, 3.4.21.109, 3.4.21.112, 3.4.21.117, 3.4.21.118, 3.4.21.12, 3.4.21.19, 3.4.21.2, 3.4.21.20, 3.4.21.25, 3.4.21.26, 3.4.21.3, 3.4.21.34, 3.4.21.35, 3.4.21.36, 3.4.21.37, 3.4.21.39, 3.4.21.4, 3.4.21.48, 3.4.21.49, 3.4.21.50, 3.4.21.53, 3.4.21.57, 3.4.21.59, 3.4.21.61, 3.4.21.62, 3.4.21.63, 3.4.21.64, 3.4.21.65, 3.4.21.66, 3.4.21.67, 3.4.21.70, 3.4.21.71, 3.4.21.76, 3.4.21.78, 3.4.21.79, 3.4.21.80, 3.4.21.81, 3.4.21.82, 3.4.21.90, 3.4.21.91, 3.4.21.92, 3.4.21.93, 3.4.21.94, 3.4.21.96, 3.4.21.97, 3.4.21.99, 3.4.22.1, 3.4.22.10, 3.4.22.15, 3.4.22.16, 3.4.22.2, 3.4.22.25, 3.4.22.27, 3.4.22.3, 3.4.22.30, 3.4.22.31, 3.4.22.32, 3.4.22.33, 3.4.22.34, 3.4.22.35, 3.4.22.37, 3.4.22.38, 3.4.22.39, 3.4.22.41, 3.4.22.42, 3.4.22.43, 3.4.22.44, 3.4.22.46, 3.4.22.47, 3.4.22.48, 3.4.22.50, 3.4.22.51, 3.4.22.52, 3.4.22.6, 3.4.22.67, 3.4.22.7, 3.4.22.8, 3.4.23.1, 3.4.23.12, 3.4.23.16, 3.4.23.18, 3.4.23.19, 3.4.23.2, 3.4.23.20, 3.4.23.21, 3.4.23.22, 3.4.23.23, 3.4.23.24, 3.4.23.25, 3.4.23.26, 3.4.23.28, 3.4.23.29, 3.4.23.3, 3.4.23.30, 3.4.23.31, 3.4.23.32, 3.4.23.34, 3.4.23.40, 3.4.23.41, 3.4.23.42, 3.4.23.44, 3.4.23.47, 3.4.23.49, 3.4.23.5, 3.4.24.1, 3.4.24.11, 3.4.24.12, 3.4.24.15, 3.4.24.17, 3.4.24.18, 3.4.24.20, 3.4.24.21, 3.4.24.22, 3.4.24.23, 3.4.24.24, 3.4.24.25, 3.4.24.26, 3.4.24.27, 3.4.24.28, 3.4.24.29, 3.4.24.30, 3.4.24.31, 3.4.24.33, 3.4.24.34, 3.4.24.35, 3.4.24.36, 3.4.24.37, 3.4.24.38, 3.4.24.39, 3.4.24.40, 3.4.24.41, 3.4.24.42, 3.4.24.43, 3.4.24.44, 3.4.24.45, 3.4.24.46, 3.4.24.47, 3.4.24.48, 3.4.24.49, 3.4.24.50, 3.4.24.51, 3.4.24.52, 3.4.24.53, 3.4.24.54, 3.4.24.6, 3.4.24.60, 3.4.24.61, 3.4.24.62, 3.4.24.63, 3.4.24.65, 3.4.24.66, 3.4.24.67, 3.4.24.69, 3.4.24.72, 3.4.24.73, 3.4.24.74, 3.4.24.78, 3.4.24.81, 3.4.24.83, 3.4.24.85, 3.4.25.1, 5.3.4.1 | MetaCyc_GHOF_2551_MONOMER or MetaCyc_GHOF_980_MONOMER or MetaCyc_GHOF_1257_MONOMER | -
MNXR61752_i | dipeptide ⇌ a peptide | intracellular | 3.4.14.1 | MetaCyc_GHOF_1649_MONOMER | -
MNXR19339_i | S-adenosyl-L-homocysteine + a protein c-terminal s-farnesyl-l-cysteine methyl ester ⇌ S-adenosyl-L-methionine + a protein c-terminal S-farnesyl-L-cysteine | intracellular | 2.1.1.100 | MetaCyc_GHOF_955_MONOMER or MetaCyc_GHOF_1673_MONOMER | -
MNXR19359_i: R02961 | H(+) + DNA-6-Methyl-Amino-Purines + S-adenosyl-L-homocysteine ⇌ DNA-Adenines + S-adenosyl-L-methionine | intracellular | 2.1.1.72 | MetaCyc_GHOF_1708_MONOMER | -
MNXR62590_i | H(+) + N2-dimethylguanine10 in tRNA + S-adenosyl-L-homocysteine ⇌ S-adenosyl-L-methionine + an N2-methylguanine10 in tRNA | intracellular | - | MetaCyc_GHOF_944_MONOMER | -
MNXR57538_i | H(+) + S-adenosyl-L-homocysteine + an N2-methylguanine10 in tRNA ⇌ S-adenosyl-L-methionine + a guanine10 in tRNA | intracellular | 2.1.1.214 | - | -
MNXR57535_i | 2 H(+) + N2-dimethylguanine10 in tRNA + 2 S-adenosyl-L-homocysteine ⇌ 2 S-adenosyl-L-methionine + a guanine10 in tRNA | intracellular | 2.1.1.213 | MetaCyc_GHOF_944_MONOMER | -
MNXR441_i: S-adenosyl-L-methionine:(E)-prop-1-ene-1,2,3-tricarboxylate 2'-O-methyltransferase | trans-aconitate(3-) + S-adenosyl-L-methionine ⇌ S-adenosyl-L-homocysteine + (2E)-3-(methoxycarbonyl)pent-2-enedioate(2-) | intracellular | 2.1.1.144 | MetaCyc_GHOF_745_MONOMER | -
MNXR710_i | H(+) + S-adenosyl-L-homocysteine + menaquinol-8 ⇌ S-adenosyl-L-methionine + 2-demethylmenaquinol-8 | intracellular | 2.1.1.163 | MetaCyc_GHOF_690_MONOMER | -
MNXR19361_i | H(+) + S-adenosyl-L-homocysteine + a protein L-β-isoaspartate α-methyl ester ⇌ S-adenosyl-L-methionine + a [protein]-L-β-isoaspartate | intracellular | 2.1.1.77 | MetaCyc_GHOF_675_MONOMER | -
MNXR5286_i | H(+) + 2 S-adenosyl-L-homocysteine + precorrin-2(7-) ⇌ 2 S-adenosyl-L-methionine + uroporphyrinogen III(8-) | intracellular | 2.1.1.107 | MetaCyc_GHOF_2080_MONOMER or MetaCyc_GHOF_1557_MONOMER | -
MNXR61903_i | S-adenosyl-L-methionine + peptidyl-glutamate ⇌ a protein-L-glutamate--O5-methyl-ester + S-adenosyl-L-homocysteine | intracellular | 2.1.1.80 | MetaCyc_GHOF_1691_MONOMER | -
MNXR62022_i | methanol + peptidyl-glutamate ⇌ a protein-L-glutamate--O5-methyl-ester + H2O | intracellular | 3.1.1.61 | MetaCyc_GHOF_2109_MONOMER | -
MNXR24277_i | S-adenosyl-L-homocysteine + a methylated ribosomal protein L11 ⇌ S-adenosyl-L-methionine + a non-methylated ribosomal protein L11 | intracellular | - | MetaCyc_GHOF_344_MONOMER | -
MNXR62640_i | 2 H(+) + 2-Methyl-4-amino-5-hydroxymethylpyrimidine diphosphate + 2-(2-carboxy-4-methylthiazol-5-yl)ethyl phosphate ⇌ diphosphate(3-) + CO(2) + thiamine(1+) monophosphate(2-) | intracellular | 2.5.1.3 | MetaCyc_GHOF_278_MONOMER | -
MNXR62641_i | 2 H(+) + 2-Methyl-4-amino-5-hydroxymethylpyrimidine diphosphate + (R,Z)- 2-(2-carboxy-4-methylthiazol-5(2H)-ylidene)ethyl phosphate ⇌ diphosphate(3-) + CO(2) + thiamine(1+) monophosphate(2-) | intracellular | 2.5.1.3 | MetaCyc_GHOF_278_MONOMER | -
MNXR24112_i | H(+) + pyruvate + a [pyruvate dehydrogenase E2 protein] N6-lipoyl-L-lysine ⇌ CO(2) + a [pyruvate dehydrogenase E2 protein] N6-S-acetyldihydrolipoyl-L-lysine | intracellular | 1.2.4.1 | - | -
MNXR62612_i | Thiamine diphosphate + a [pyruvate dehydrogenase E2 protein] N6-S-acetyldihydrolipoyl-L-lysine ⇌ a [pyruvate dehydrogenase E2 protein] N6-lipoyl-L-lysine + 2-Hydroxyethyl-ThPP | intracellular | - | - | -
MNXR56370_i: 2-Acetolactate pyruvate-lyase (carboxylating) | pyruvate + 2-Hydroxyethyl-ThPP ⇌ H(+) + 2-acetyllactate + Thiamine diphosphate | intracellular | 2.2.1.6 | ilvB [Mpet_0412] or ilvN [Mpet_0413] or MPET_RS06955 [Mpet_1370] | -
MNXR61462_i | 2 H(+) + 2 ferrocytochrome b-561 + CO(2) ⇌ 2 ferricytochrome b-561 + H2O + carbon monoxide | intracellular | 1.2.2.4 | MetaCyc_GHOF_928_MONOMER | -
MNXR61853_i | CoA + a [methyl-Co(III) corrinoid Fe-S protein] + carbon monoxide ⇌ acetyl-CoA(4-) + a [Co(I) corrinoid Fe-S protein] | intracellular | 2.3.1.169 | - | -
MNXR20546_i | 5-methyltetrahydrofolate(2-) + a [Co(I) corrinoid Fe-S protein] ⇌ (6S)-5,6,7,8-tetrahydrofolate + a [methyl-Co(III) corrinoid Fe-S protein] | intracellular | 2.1.1.258 | - | -
MNXR18591_i: R09093 | (6R)-5,10-methylenetetrahydrofolate + H2O ⇌ formaldehyde + (6S)-5,6,7,8-tetrahydrofolate | intracellular | - | - | -
MNXR61978_i | acetyl-CoA(4-) + MNXM94345_i ⇌ an acetylated histone + CoA | intracellular | 2.3.1.48 | MetaCyc_GHOF_1814_MONOMER | -
MNXR57132_i | H(+) + CO(2) + reduced ferredoxin ⇌ oxidized ferredoxin + H2O + carbon monoxide | intracellular | 1.2.7.4 | MetaCyc_GHOF_928_MONOMER | -
MNXR62135_i | selenophosphate + O-phospho-L-seryl-tRNA(Sec) ⇌ diphosphate(3-) + H2O + L-selenocysteinyl-tRNA(Sec) | intracellular | 2.9.1.2 | - | -
MNXR61937_i | diphosphate(3-) + AMP + deoxyribonucleotide ⇌ deoxyribonucleotide + ATP + (deoxynucleotides)(m) | intracellular | 6.5.1.1 | MetaCyc_GHOF_2455_MONOMER | -
MNXR63502_i | H(+) + ATP + molybdopterin(3-) ⇌ diphosphate(3-) + adenylyl-molybdopterin | intracellular | 2.7.7.75 | - | -
MNXR61222_i: adenylyl-molybdopterin:molybdate molybdate transferase (AMP-forming) | H(+) + molybdic acid + adenylyl-molybdopterin ⇌ 3 H(+) + AMP + H2O + MoO2-molybdopterin cofactor | intracellular | 2.10.1.1 | MetaCyc_GHOF_2488_MONOMER | -
MNXR9544_i | diphosphate(3-) + precursor Z ⇌ GTP | intracellular | 4.1.99.18 | MetaCyc_GHOF_1308_MONOMER | -
MNXR55148_i | H(+) + ATP + coenzyme gamma-F420-2(4-) ⇌ H(+) + diphosphate(3-) + coenzyme F390 (adenosine) | intracellular | - | MetaCyc_GHOF_1369_MONOMER | -
MNXR14612_i | diphosphate(3-) + RNA ⇌ RNA + ribonucleoside triphosphate | intracellular | 2.7.7.48, 2.7.7.6 | MetaCyc_GHOF_92_MONOMER or MetaCyc_GHOF_594_MONOMER or MetaCyc_GHOF_773_MONOMER or MetaCyc_GHOF_983_MONOMER or MetaCyc_GHOF_1772_MONOMER or MetaCyc_GHOF_1898_MONOMER or MetaCyc_GHOF_91_MONOMER or MetaCyc_GHOF_767_MONOMER or MetaCyc_GHOF_771_MONOMER or MetaCyc_GHOF_1773_MONOMER or MetaCyc_GHOF_1774_MONOMER or MetaCyc_GHOF_1771_MONOMER | -
MNXR61660_i | RNA + H2O ⇌ a 3' phosphooligonucleotide + nucleoside 3'-phosphate | intracellular | 3.1.27.1, 3.1.27.5 | MetaCyc_GHOF_1700_MONOMER | -
MNXR8314_i: ATP:nucleoside-diphosphate phosphotransferase | H(+) + ATP + ribonucleoside diphosphate ⇌ ribonucleoside triphosphate + ADP | intracellular | 2.7.4.6 | MetaCyc_GHOF_2152_MONOMER | -
MNXR6657_i: NTP phosphohydrolase | H2O + ribonucleoside triphosphate ⇌ 2 H(+) + ribonucleoside diphosphate + phosphate | intracellular | 3.6.1.15, 3.6.4.13 | MetaCyc_GHOF_111_MONOMER | -
MNXR24844_i | ATP + a tRNA precursor + 2 CTP(3-) ⇌ 3 diphosphate(3-) + a tRNA containing a 3' CCA end | intracellular | 2.7.7.72 | MetaCyc_GHOF_1280_MONOMER | -
MNXR20784_i | H(+) + canavaninosuccinate + diphosphate(3-) + AMP ⇌ O-ureidohomoserine + ATP + L-aspartate(1-) | intracellular | 6.3.4.5 | MetaCyc_GHOF_1354_MONOMER | -
MNXR63932_i | H(+) + a 1,2-diacylglycerol-3-phosphate + CTP(3-) ⇌ diphosphate(3-) + a CDP-2,3,4-saturated-diacylglycerol | intracellular | 2.7.7.41 | MetaCyc_GHOF_843_MONOMER | -
MNXR59141_i: Deoxynucleoside triphosphate:DNA deoxynucleotidyltransferase | 2'-deoxyribonucleoside triphosphate + DNA ⇌ diphosphate(3-) + DNA | intracellular | 2.7.7.31, 2.7.7.49, 2.7.7.7 | MetaCyc_GHOF_1969_MONOMER or MetaCyc_GHOF_48_MONOMER or MetaCyc_GHOF_435_MONOMER or MetaCyc_GHOF_677_MONOMER | -
MNXR37948_i | DNA ⇌ a nucleoside monophosphate | intracellular | 3.1.11.- | MetaCyc_GHOF_1969_MONOMER | -
MNXR61637_i | H2O + single-stranded DNA ⇌ a single-stranded oligodeoxyribonucleotide + a nucleoside monophosphate | intracellular | 3.1.11.6 | MetaCyc_GHOF_1877_MONOMER or MetaCyc_GHOF_1878_MONOMER | -
MNXR61655_i | H2O + a RNA-DNA hybrid ⇌ DNA + a nucleoside monophosphate | intracellular | 3.1.26.4 | MetaCyc_GHOF_1788_MONOMER | -
MNXR36846_i | DNA ⇌ DNA + a nucleoside monophosphate | intracellular | 3.1.11.2 | MetaCyc_GHOF_1367_MONOMER | -
MNXR36394_i: 5'-ribonucleotide phosphohydrolase | H2O + a nucleoside monophosphate ⇌ ribonucleoside + phosphate | intracellular | 3.1.3.31, 3.1.3.5 | MetaCyc_GHOF_1084_MONOMER | -
MNXR37944_i | a tRNA precursor with a 5' extension and a long 3' trailer ⇌ a tRNA precursor with a 5' extension + a nucleoside monophosphate | intracellular | 3.1.13.1 | MetaCyc_GHOF_867_MONOMER | -
MNXR24308_i | a tRNA precursor with a 5' extension ⇌ a single-stranded RNA + an uncharged tRNA | intracellular | 3.1.26.5 | MetaCyc_GHOF_1700_MONOMER or MetaCyc_GHOF_1883_MONOMER or MetaCyc_GHOF_2244_MONOMER | -
MNXR19665_i | a tRNA precursor with a 5' extension and a short 3' extension ⇌ a single-stranded RNA + a tRNA precursor with a short 3' extension | intracellular | 3.1.26.5 | MetaCyc_GHOF_1700_MONOMER or MetaCyc_GHOF_1883_MONOMER or MetaCyc_GHOF_2244_MONOMER | -
MNXR19661_i | RNase E degradation substrate mRNA ⇌ a single-stranded RNA | intracellular | 3.1.26.12 | MetaCyc_GHOF_1700_MONOMER | -
MNXR24321_i | RNase E mRNA processing substrate ⇌ RNase E processing product mRNA + a single-stranded RNA | intracellular | 3.1.26.12 | MetaCyc_GHOF_1700_MONOMER | -
MNXR24322_i | 5S rRNA + 2 a single-stranded RNA ⇌ 9S rRNA | intracellular | 3.1.26.12 | MetaCyc_GHOF_1700_MONOMER | -
MNXR19663_i | RNase III mRNA processing substrate ⇌ RNase III processing product mRNA + 2 a single-stranded RNA | intracellular | 3.1.26.3 | MetaCyc_GHOF_1529_MONOMER or MetaCyc_GHOF_1700_MONOMER | -
MNXR24323_i | RNase G degradation substrate mRNA ⇌ 2 a single-stranded RNA | intracellular | 3.1.26.12 | MetaCyc_GHOF_1700_MONOMER | -
MNXR37998_i | a tRNA precursor with a 5' extension and a long 3' trailer ⇌ a tRNA precursor with a 5' extension and a short 3' extension + a nucleoside monophosphate | intracellular | 3.1.13.1 | MetaCyc_GHOF_1700_MONOMER or MetaCyc_GHOF_867_MONOMER | -
MNXR24313_i | a polycistronic tRNA precursor ⇌ a tRNA precursor with a 5' extension and a short 3' extension + a polycistronic tRNA precursor | intracellular | 3.1.26.12 | MetaCyc_GHOF_1700_MONOMER | -
MNXR24306_i | a polycistronic tRNA precursor ⇌ a polycistronic tRNA precursor + a tRNA precursor with a 5' extension and a long 3' trailer | intracellular | 3.1.26.12 | MetaCyc_GHOF_1700_MONOMER | -
MNXR38004_i | a nucleoside monophosphate ⇌ mutated tRNA | intracellular | 3.1.13.1 | MetaCyc_GHOF_867_MONOMER | -
MNXR36848_i | a nucleoside monophosphate ⇌ RNase II degradation substrate mRNA | intracellular | 3.1.13.1 | MetaCyc_GHOF_1700_MONOMER or MetaCyc_GHOF_867_MONOMER | -
MNXR36856_i | ATP + DNA ⇌ ADP + a double stranded DNA with 5'-terminal phosphate + phosphate | intracellular | 3.1.21.3 | MetaCyc_GHOF_1714_MONOMER | -
MNXR24304_i | diphosphate(3-) + AMP + MONOMER0-4166 + phosphate ⇌ carbamoyl phosphate(2-) + EG10487-MONOMER + ATP | intracellular | 2.1.3.- | MetaCyc_GHOF_2162_MONOMER | -
MNXR21418_i | a carboxy-adenylated small subunit of molybdopterin synthase + diphosphate(3-) ⇌ a small subunit of molybdopterin synthase + ATP | intracellular | 2.7.7.80 | - | -
MNXR63500_i | 2 a small subunit of molybdopterin synthase + molybdopterin(3-) ⇌ 2 a thiocarboxylated small subunit of molybdopterin synthase + precursor Z + H2O | intracellular | 2.8.1.12 | MetaCyc_GHOF_2476_MONOMER | -
MNXR22178_i | a carboxy-adenylated small subunit of molybdopterin synthase + an [L-cysteine desulfurase]-S-sulfanyl-L-cysteine ⇌ a thiocarboxylated small subunit of molybdopterin synthase + AMP + an L-cysteine desulfurase | intracellular | 2.8.1.11 | - | -
MNXR24160_i | L-cysteine zwitterion + an L-cysteine desulfurase ⇌ L-alanine zwitterion + an [L-cysteine desulfurase]-S-sulfanyl-L-cysteine | intracellular | 2.8.1.7 | MetaCyc_GHOF_2730_MONOMER or MetaCyc_GHOF_2850_MONOMER | -
MNXR49618_i | an L-cysteine desulfurase + S-sulfanyl-[acceptor] ⇌ an [L-cysteine desulfurase]-S-sulfanyl-L-cysteine + a sulfur acceptor | intracellular | - | MetaCyc_GHOF_2730_MONOMER or MetaCyc_GHOF_2850_MONOMER | -
MNXR62633_i | H(+) + L-cysteine zwitterion + a sulfur acceptor ⇌ L-alanine zwitterion + S-sulfanyl-[acceptor] | intracellular | 2.8.1.7 | MetaCyc_GHOF_2730_MONOMER or MetaCyc_GHOF_2850_MONOMER | -
MNXR49832_i | L-cysteine zwitterion + a [ThiI sulfur-carrier protein]-L-cysteine ⇌ a [ThiI sulfur-carrier protein]-S-sulfanylcysteine + L-alanine zwitterion | intracellular | 2.8.1.7 | MetaCyc_GHOF_2730_MONOMER or MetaCyc_GHOF_2850_MONOMER | -
MNXR20176_i | a biotinylated [BCCP monomer] + diphosphate(3-) + AMP ⇌ a [biotin-carboxyl-carrier protein monomer] + ATP + biotin | intracellular | 6.3.4.15 | MetaCyc_GHOF_1738_MONOMER | -
MNXR63912_i | H(+) + NADH(2-) + L-glutamine residue ⇌ an ubiquinol + NAD(+) | intracellular | 1.6.5.3, 1.6.5.9 | MetaCyc_GHOF_1611_MONOMER | -
MNXR64189_i | succinate(2-) + L-glutamine residue ⇌ an ubiquinol + fumarate(2-) | intracellular | 1.3.5.1 | MetaCyc_GHOF_2704_MONOMER | -
MNXR63948_i | (S)-dihydroorotate + L-glutamine residue ⇌ an ubiquinol + orotate | intracellular | 1.3.5.2, 1.3.99.11 | MetaCyc_GHOF_1967_MONOMER | -
MNXR62045_i | 5 H(+) + NADH(2-) + L-glutamine residue ⇌ 4 H(+) + an ubiquinol + NAD(+) | intracellular | 1.6.5.3 | MetaCyc_GHOF_476_MONOMER or MetaCyc_GHOF_477_MONOMER or MetaCyc_GHOF_1070_MONOMER or MetaCyc_GHOF_1071_MONOMER or MetaCyc_GHOF_1228_MONOMER or MetaCyc_GHOF_1607_MONOMER or MetaCyc_GHOF_1608_MONOMER or MetaCyc_GHOF_1611_MONOMER or MetaCyc_GHOF_2777_MONOMER or MetaCyc_GHOF_1225_MONOMER | -
MNXR22918_i | H(+) + NADH(2-) + an [apo BCAA dehydrogenase E2 protein] N6-lipoyl-L-lysine ⇌ an [apo BCAA dehydrogenase E2 protein] N6-dihydrolipoyl-L-lysine + NAD(+) | intracellular | 1.8.1.4 | - | -
MNXR22917_i | H(+) + NADH(2-) + a [2-oxoglutarate dehydrogenase E2 protein] N6-lipoyl-L-lysine ⇌ a [2-oxoglutarate dehydrogenase E2 protein] N6-dihydrolipoyl-L-lysine + NAD(+) | intracellular | 1.8.1.4 | - | -
MNXR22505_i | L-canavanine + fumarate(2-) ⇌ canavaninosuccinate | intracellular | 4.3.2.1 | MetaCyc_GHOF_2335_MONOMER | -
MNXR61902_i | H2O + a [protein]-L-glutamine ⇌ NH4(+) + peptidyl-glutamate | intracellular | 3.5.1.44 | MetaCyc_GHOF_2109_MONOMER | -
MNXR22215_i | 2 Fe(2+) + 2 dioxygen ⇌ 2 Fe(3+) + 2 superoxide | intracellular | - | - | -
MNXR62621_i | H(+) + Fe(2+) + hydrogen peroxide ⇌ Fe(3+) + H2O + hydroxyl | intracellular | - | - | -
MNXR62372_i | H(+) + 8-oxo-dGTP ⇌ dGTP(3-) + hydroxyl | intracellular | - | - | -
MNXR62371_i | H(+) + 8-oxo-GTP ⇌ GTP + hydroxyl | intracellular | - | - | -
MNXR19249_i: rubredoxin:superoxide oxidoreductase | 2 H(+) + superoxide + a reduced rubredoxin ⇌ hydrogen peroxide + an oxidized rubredoxin | intracellular | 1.15.1.2 | MetaCyc_GHOF_2154_MONOMER | -
MNXR57496_i | H(+) + ascorbate + L-dehydroascorbate ⇌ 2 Ascorbate radical | intracellular | 1.11.1.11 | - | -
MNXR56782_i | 2 H2O + 2 Ascorbate radical ⇌ 2 H(+) + 2 ascorbate + hydrogen peroxide | intracellular | 1.11.1.11 | - | -
MNXR22154_i | H(+) + 2 ascorbate + hydrogen peroxide ⇌ ascorbate + 2 H2O + L-dehydroascorbate | intracellular | 1.11.1.11 | - | -
MNXR22392_i | H(+) + H2O + L-dehydroascorbate ⇌ dehydroascorbate (bicyclic form) | intracellular | - | - | -
MNXR22391_i | H(+) + 2,3-diketogulonate ⇌ dehydroascorbate (bicyclic form) | intracellular | - | - | -
MNXR22393_i | 3 H(+) + L-threonate + oxalate(2-) ⇌ hydrogen peroxide + dehydroascorbate (bicyclic form) | intracellular | - | - | -
MNXR22397_i | 3 H(+) + cyclic-2,3-O-oxalyl-L-threonate ⇌ dehydroascorbate (bicyclic form) | intracellular | - | - | -
MNXR6217_i: 3-isopropylmalate dehydratase | (2S)-2-isopropylmalate(2-) ⇌ (2R,3S)-3-isopropylmalate(2-) | intracellular | 4.2.1.33 | MPET_RS05505 [Mpet_1075] or MPET_RS12565 [Mpet_2489] or MPET_RS12570 [Mpet_2490] or MetaCyc_GHOF_1100_MONOMER or MetaCyc_GHOF_2545_MONOMER or MetaCyc_GHOF_2546_MONOMER | -
MNXR20792_i | (S)-4,5-dihydroxypentane-2,3-dione ⇌ (2S,4S)-2-methyl-2,4-dihydroxydihydrofuran-3-one | intracellular | - | - | -
MNXR20794_i | H2O + (2S,4S)-2-methyl-2,4-dihydroxydihydrofuran-3-one ⇌ (2S,4S)-2-methyl-2,3,3,4-tetrahydroxytetrahydrofuran | intracellular | - | - | -
MNXR62124_i | (S)-4,5-dihydroxypentane-2,3-dione ⇌ (2R,4S)-2-methyl-2,4-dihydroxydihydrofuran-3-one | intracellular | - | - | -
MNXR62125_i | H2O + (2R,4S)-2-methyl-2,4-dihydroxydihydrofuran-3-one ⇌ (2R,4S)-2-methyltetrahydrofuran-2,3,3,4-tetrol | intracellular | - | - | -
MNXR24255_i | beta-D-ribose ⇌ aldehydo-D-ribose | intracellular | - | - | -
MNXR5507_i | H2O + cytidine ⇌ aldehydo-D-ribose + cytosine | intracellular | 3.2.2.- | - | -
MNXR37313_i | beta-D-glucose 1-phosphate(2-) ⇌ alpha-D-glucose 1-phosphate(2-) | intracellular | - | - | -
MNXR22398_i | 2,3-diketogulonate ⇌ 2-carboxy-L-xylonolactone | intracellular | - | - | -
MNXR22399_i | H2O + 2-carboxy-L-xylonolactone ⇌ H(+) + 2-carboxy-L-threo-pentonate | intracellular | - | - | -
MNXR22400_i | cyclic- 3,4-O-oxalyl-L-threonate ⇌ cyclic-2,3-O-oxalyl-L-threonate | intracellular | - | - | -
MNXR9339_i | H2O + adenosylcobalamin 5'-phosphate ⇌ adenosylcobalamin + phosphate | intracellular | 3.1.3.73 | - | -
MNXR54908_i | H(+) + (S)-lactate + GTP ⇌ H(+) + (2S)-2-phospholactate + GDP(2-) | intracellular | - | - | -
MNXR61591_i | H(+) + a dolichyl phosphate + GDP-alpha-D-mannose ⇌ GDP(2-) + a dolichyl β-D-mannosyl phosphate | intracellular | 2.4.1.83 | MetaCyc_GHOF_40_MONOMER | -
MNXR19579_i | H(+) + a protein N-phospho-L-histidine + ADP ⇌ ATP + a [protein]-L-histidine | intracellular | 2.7.13.3 | MetaCyc_GHOF_1233_MONOMER or MetaCyc_GHOF_2868_MONOMER | -
MNXR37718_i | 4a-hydroxytetrahydrobiopterin ⇌ H2O + 7,8-dihydrobiopterin | intracellular | 4.2.1.96 | MetaCyc_GHOF_2719_MONOMER | -
MNXR61929_i | cyclobutadipyrimidine ⇌ DNA-Adjacent-Pyrimidines | intracellular | 4.1.99.3 | MetaCyc_GHOF_2856_MONOMER | -
MNXR63871_i | ADP + single-stranded DNA + phosphate ⇌ a supercoiled duplex DNA + ATP | intracellular | - | MetaCyc_GHOF_925_MONOMER or MetaCyc_GHOF_2386_MONOMER | -
MNXR24138_i | a DNA containing a apyrimidinic site ⇌ a damaged DNA pyrimidine | intracellular | 4.2.99.18 | MetaCyc_GHOF_852_MONOMER or MetaCyc_GHOF_2644_MONOMER | -
MNXR20028_i | a 3'-terminal unsaturated sugar + a 5'-phosphopolynucleotide ⇌ a DNA containing abasic site | intracellular | 4.2.99.18 | MetaCyc_GHOF_852_MONOMER or MetaCyc_GHOF_2644_MONOMER | -
MNXR63854_i | 7-ammoniomethyl-7-deazaguanine + a guanine34 in tRNA ⇌ a 7-aminomethyl-7-deazaguanosine34 in tRNA + guanine | intracellular | 2.4.2.29 | MetaCyc_GHOF_2136_MONOMER | -
MNXR19648_i | an AP(apurinic or apyrimidinic) site created by glycosylic bond cleavage ⇌ AP site removed from DNA | intracellular | 3.1.21.2 | MetaCyc_GHOF_2623_MONOMER | -
MNXR61689_i | H2O + chitin ⇌ chitodextrin | intracellular | 3.2.1.14 | MetaCyc_GHOF_2610_MONOMER | -
MNXR62643_i | H2O + chitodextrin ⇌ N,N'-diacetylchitobiose | intracellular | 3.2.1.14 | MetaCyc_GHOF_2610_MONOMER | -
MNXR62644_i | H2O + chitodextrin ⇌ beta-D-GlcpNAc-(1->4)-beta-D-GlcpNAc-(1->4)-beta-D-GlcpNAc | intracellular | 3.2.1.14 | MetaCyc_GHOF_2610_MONOMER | -
MNXR62134_i | ATP + L-seryl-tRNA(Sec) ⇌ ADP + O-phospho-L-seryl-tRNA(Sec) | intracellular | 2.7.1.164 | - | -
MNXR61838_i | ATP + double-stranded DNA ⇌ a negatively supercoiled DNA + ADP + phosphate | intracellular | 5.99.1.3 | MetaCyc_GHOF_803_MONOMER or MetaCyc_GHOF_804_MONOMER or MetaCyc_GHOF_2430_MONOMER or MetaCyc_GHOF_2431_MONOMER | -
MNXR20040_i | a negatively supercoiled DNA ⇌ a relaxed DNA | intracellular | 5.99.1.2 | MetaCyc_GHOF_1974_MONOMER | -
MNXR63873_i | single-stranded DNA ⇌ a short RNA Segment | intracellular | 2.7.7.- | MetaCyc_GHOF_1311_MONOMER or MetaCyc_GHOF_1813_MONOMER | -
MNXR62102_i | ATP + cob(I)yrinate a,c-diamide ⇌ adenosylcob(III)yrinate a,c-diamide + triphosphate(4-) | intracellular | 2.5.1.17 | MetaCyc_GHOF_2342_MONOMER | -
MNXR21891_i | H2O + ADP ribose 1'',2''-cyclic phosphate ⇌ H(+) + ADP-D-ribose 1''-phosphate(4-) | intracellular | 3.1.4.- | - | -
MNXR9408_i | H2O + ADP-D-ribose 1''-phosphate(4-) ⇌ ADP-D-ribose + phosphate | intracellular | 3.1.3.84 | - | -
MNXR21524_i | stachyose + H2O ⇌ alpha-D-galactose + raffinose | intracellular | 3.2.1.22 | MetaCyc_GHOF_882_MONOMER or MetaCyc_GHOF_1350_MONOMER | -
MNXR20123_i | H2O + beta-melibiose ⇌ beta-D-glucose + alpha-D-galactose | intracellular | 3.2.1.22 | MetaCyc_GHOF_882_MONOMER or MetaCyc_GHOF_1350_MONOMER | -
MNXR6513_i | H2O + raffinose ⇌ sucrose + alpha-D-galactose | intracellular | 3.2.1.-, 3.2.1.22 | MetaCyc_GHOF_882_MONOMER or MetaCyc_GHOF_1350_MONOMER | -
MNXR62547_i | A + alpha-D-galactose ⇌ H2O + alpha-D-galactoside | intracellular | 3.2.1.22 | MetaCyc_GHOF_882_MONOMER or MetaCyc_GHOF_1350_MONOMER | -
MNXR56429_i | H(+) + serine zwitterion + phosphate ⇌ H(+) + O-phosphonatooxyserine(2-) + H2O | intracellular | 3.1.3.3 | MetaCyc_GHOF_1322_MONOMER | -
MNXR19655_i | DNA combined with exogenous DNA to form a recombinational junction ⇌ resolution of recombinational junction formation of two intact strands | intracellular | 3.1.22.4 | MetaCyc_GHOF_1108_MONOMER | -
MNXR2316_i | (6R)-5,10-methenyltetrahydrofolate + ADP + phosphate ⇌ (6S)-5-formyltetrahydrofolate(2-) + ATP | intracellular | 6.3.3.2 | MetaCyc_GHOF_1096_MONOMER | -
MNXR36807_i | 1-ammonio-1-deoxy-scyllo-inositol + 2-oxoglutaramate ⇌ L-glutamine zwitterion + 2D-2,3,5/4,6-pentahydroxycyclohexanone | intracellular | 2.6.1.50 | MetaCyc_GHOF_1423_MONOMER | -
MNXR49662_i | cellodextrin ⇌ cellulose + H2O | intracellular | 3.2.1.4 | MetaCyc_GHOF_1356_MONOMER | -
MNXR37344_i | H2O + myo-inositol monophosphate ⇌ myo-inositol + phosphate | intracellular | 3.1.3.25 | MetaCyc_GHOF_1721_MONOMER or MetaCyc_GHOF_1273_MONOMER | -
MNXR58022_i | H2O + 1D-myo-inositol 6-phosphate(2-) ⇌ myo-inositol + phosphate | intracellular | 3.1.3.25 | MetaCyc_GHOF_1721_MONOMER | -
MNXR62244_i | myo-inositol + phosphate ⇌ 1D-myo-inositol (5)-monophosphate + H2O | intracellular | 3.1.3.25 | MetaCyc_GHOF_1721_MONOMER | -
MNXR63326_i | H2O + 1D-myo-inositol (2) monophosphate ⇌ myo-inositol + phosphate | intracellular | - | - | -
MNXR48354_i | a tRNA pseudouridine38-40 ⇌ a tRNA uridine38-40 | intracellular | 5.4.99.12 | MetaCyc_GHOF_575_MONOMER or MetaCyc_GHOF_801_MONOMER | -
RXN-14025 | UMP(2-) + H2O ⇌ uridine + phosphate | intracellular | - | - | -
RXN-14026 | CMP + H2O ⇌ cytidine + phosphate | intracellular | - | - | -
MNXR61645_i | double-stranded DNA ⇌ a 5' phosphodinucleotide + a 5'-phosphooligonucleotide | intracellular | 3.1.21.1 | MetaCyc_GHOF_1050_MONOMER | -
MNXR11325_i | H(+) + GMP(3-) + adenosylcobalamin 5'-phosphate ⇌ adenosylcobinamide-GDP + alpha-ribazole 5'-phosphate(2-) | intracellular | 2.7.8.26 | MetaCyc_GHOF_702_MONOMER | -
MNXR24324_i | AMP + RNase II substrate with no poly-A tail ⇌ RNase II poly-A substrate mRNA | intracellular | 3.1.13.1 | MetaCyc_GHOF_1700_MONOMER or MetaCyc_GHOF_867_MONOMER | -
MNXR62606_i | H2O + Asn-tRNA(Asn) ⇌ 2 H(+) + L-asparagine zwitterion + tRNA(Asn) | intracellular | 3.1.1.29 | MetaCyc_GHOF_800_MONOMER | -
MNXR61873_i | H2O + N-substituted aminoacyl-tRNA ⇌ an N-substituted amino acid + polynucleotide | intracellular | 3.1.1.29 | MetaCyc_GHOF_800_MONOMER | -
MNXR20475_i | H(+) + a kanamycin-3-phosphate + ADP ⇌ kanamycins + ATP | intracellular | 2.7.1.95 | MetaCyc_GHOF_121_MONOMER | -
MNXR49336_i | peptidylproline (ω = 180) ⇌ peptidylproline (ω = 0) | intracellular | 5.2.1.8 | MetaCyc_GHOF_1266_MONOMER or MetaCyc_GHOF_1268_MONOMER or MetaCyc_GHOF_1573_MONOMER or MetaCyc_GHOF_2121_MONOMER or MetaCyc_GHOF_44_MONOMER or MetaCyc_GHOF_192_MONOMER | -
MNXR24087_i | H2O + a protein L-serine phosphate ⇌ a [protein]-L-serine + phosphate | intracellular | 3.1.3.- | MetaCyc_GHOF_975_MONOMER or MetaCyc_GHOF_2688_MONOMER or MetaCyc_GHOF_2693_MONOMER | -
MNXR59119_i: ATP:protein phosphotransferase | ATP + protein polypeptide chain ⇌ a phosphoprotein + ADP | intracellular | 2.7.1.13, 2.7.11.1, 2.7.11.10, 2.7.11.11, 2.7.11.12, 2.7.11.13, 2.7.11.17, 2.7.11.21, 2.7.11.22, 2.7.11.24, 2.7.11.25, 2.7.11.30, 2.7.11.8, 2.7.11.9, 2.7.12.1, 2.7.12.2 | MetaCyc_GHOF_834_MONOMER or MetaCyc_GHOF_1351_MONOMER or MetaCyc_GHOF_2686_MONOMER or MetaCyc_GHOF_2647_MONOMER or MetaCyc_GHOF_2867_MONOMER | -
MNXR61920_i | 2 H(+) + 2 a reduced c-type cytochrome + pyruvate ⇌ 2 ferricytochrome c + (R)-lactate | intracellular | 1.1.2.4 | MetaCyc_GHOF_166_MONOMER or MetaCyc_GHOF_1968_MONOMER | -
MNXR49443_i | dipeptide ⇌ a small peptide | intracellular | - | MetaCyc_GHOF_1649_MONOMER | -
MNXR20666_i | H2O + a protein-L-tyrosine phosphate ⇌ a [protein]-L-tyrosine + phosphate | intracellular | 3.1.3.48 | MetaCyc_GHOF_320_MONOMER or MetaCyc_GHOF_903_MONOMER | -
MNXR63987_i | H2O + dADP + an oxidized NrdH glutaredoxin-like protein ⇌ ADP + a reduced NrdH glutaredoxin-like protein | intracellular | 1.17.4.- | - | -
MNXR24365_i | H2O + dATP + an oxidized flavodoxin ⇌ ATP + a reduced flavodoxin | intracellular | - | - | -
BIOMASS_REACTION | glycine + L-tyrosine zwitterion + L-aspartate(1-) + L-lysinium(1+) + L-threonine zwitterion + L-isoleucine zwitterion + L-leucine zwitterion + L-valine zwitterion + L-argininium(1+) + L-asparagine zwitterion + glutamate(1-) + L-glutamine zwitterion + L-proline + L-histidine zwitterion + L-alanine zwitterion + L-serine + L-cysteine zwitterion + L-methionine zwitterion + L-phenylalanine + L-tryptophan zwitterion + AMP + GMP(3-) + CMP + UMP(2-) + dAMP + dGMP(2-) + dCMP(2-) + dTMP + glycogen + ATP → ADP + phosphate + biomass | biomass | - | - | -
MNXR23192_i | H(+) + HSO(3)(-) ⇌ HSO(3)(-) | intracellular | - | - | -
MNXR20651_i | ATP + long chain polyphosphate ⇌ long chain polyphosphate + ADP | intracellular | 2.7.4.1 | MetaCyc_GHOF_1520_MONOMER | -
MNXR62052_i | a 2-deoxy-D-ribosyl-base + nucleobase ⇌ a 2-deoxy-D-ribosyl-base + nucleobase | intracellular | 2.4.2.6 | MetaCyc_GHOF_174_MONOMER | -